One subsystem of Lactobacillus silagei JCM 19001 (Tjmoutinho/Lactobacillus), a genome-scale metabolic model of Secundilactobacillus silagei JCM 19001: 8 reactions and 7 genes.
The model file names no subsystems; reactions are grouped by the subsystem or pathway that their identifiers have in BiGG, VMH, KEGG or MetaCyc, so a group may be only a fragment of its pathway.

- H2O + Taurochenodeoxycholate <=> Taurine + Chenodiol in the cytosol. chenodeoxycholoyltaurine amidohydrolase (EC 3.5.1.24, 3.5.1.74), encoded by 1302250_._3_._peg_._2222.
- H2O + Taurocholate <=> Taurine + Cholate in the cytosol. Taurocholate amidohydrolase (EC 3.5.1.24), encoded by 1302250_._3_._peg_._2222.
- H2O + Glycocholate <=> Glycine + Cholate in the cytosol. Glycocholate amidohydrolase (EC 3.5.1.24), encoded by 1302250_._3_._peg_._2222.
- H2O + Glycochenodeoxycholate <=> Glycine + Chenodiol in the cytosol. Glycochenodeoxycholate amidohydrolase (EC 3.5.1.24), encoded by 1302250_._3_._peg_._2222.
- Propionyl-CoA + Choloyl-CoA <=> CoA + 3alpha,7alpha,12alpha-Trihydroxy-5beta-24-oxocholestanoyl-CoA in the cytosol. 3alpha,7alpha,12alpha-trihydroxy-5beta-cholanoyl-CoA:propanoyl-CoA C-acyltransferase (EC 2.3.1.176), encoded by 1302250_._3_._peg_._2284 or 1302250_._3_._peg_._2676 or 1302250_._3_._peg_._3133.
- NAD + 3alpha,7alpha,12alpha,24-Tetrahydroxy-5beta-cholestanoyl-CoA <=> NADH + H+ + 3alpha,7alpha,12alpha-Trihydroxy-5beta-24-oxocholestanoyl-CoA in the cytosol. 3alpha,7alpha,12alpha,24-tetrahydroxy-5beta-cholestanoyl-CoA:NAD+ oxidoreductase (EC 1.1.1.35), encoded by 1302250_._3_._peg_._2660 or 1302250_._3_._peg_._290 or 1302250_._3_._peg_._333.
- NAD + 3alpha,7alpha,24-Trihydroxy-5beta-cholestanoyl-CoA <=> NADH + H+ + 3alpha,7alpha-Dihydroxy-5beta-24-oxocholestanoyl-CoA in the cytosol. 3alpha,7alpha,24-trihydroxy-5beta-cholestanoyl-CoA:NAD+ oxidoreductase (EC 1.1.1.35), encoded by 1302250_._3_._peg_._2660 or 1302250_._3_._peg_._290 or 1302250_._3_._peg_._333.
- Propionyl-CoA + Chenodeoxycholoyl-CoA <=> CoA + 3alpha,7alpha-Dihydroxy-5beta-24-oxocholestanoyl-CoA in the cytosol. Propanoyl-CoA:acetyl-CoA C-acyltransferase (EC 2.3.1.176), encoded by 1302250_._3_._peg_._2284 or 1302250_._3_._peg_._2676 or 1302250_._3_._peg_._3133.

Subsystem: Primary bile acid biosynthesis